One subsystem of KBase model GCF_000018145.1, a genome-scale metabolic model of Dinoroseobacter shibae DFL 12 = DSM 16493: 20 reactions and 33 genes.
The model file names no subsystems; reactions are grouped by the subsystem or pathway that their identifiers have in BiGG, VMH, KEGG or MetaCyc, so a group may be only a fragment of its pathway.

1. ATP:oxaloacetate carboxy-lyase (transphosphorylating;phosphoenolpyruvate-forming), EC 4.1.1.49
   ATP + Oxaloacetate → ADP + CO2 + Phosphoenolpyruvate  (cytosol)
   Genes: DSHI_RS01060

2. ATP:pyruvate 2-O-phosphotransferase, EC 2.7.1.40
   ATP + Pyruvate ⇌ ADP + Phosphoenolpyruvate + H+  (cytosol)
   Genes: DSHI_RS01140

3. 2-phospho-D-glycerate hydro-lyase (phosphoenolpyruvate-forming), EC 4.2.1.11
   2-Phospho-D-glycerate ⇌ H2O + Phosphoenolpyruvate  (cytosol)
   Genes: DSHI_RS10915

4. (S)-Lactate:NAD+ oxidoreductase, EC 1.1.1.27
   NAD + L-Lactate ⇌ NADH + Pyruvate + H+  (cytosol)
   Genes: DSHI_RS04845 and DSHI_RS12630

5. pyruvate:thiamin diphosphate acetaldehydetransferase (decarboxylating), EC 1.2.4.1, 2.2.1.6, 4.1.1.1
   Pyruvate + TPP + H+ → CO2 + 2-Hydroxyethyl-ThPP  (cytosol)
   Genes: (DSHI_RS09070 and DSHI_RS09060) or DSHI_RS10030 or (DSHI_RS10980 and DSHI_RS10985)

6. 2-(alpha-Hydroxyethyl)thiamine diphosphate:lipoamide, EC 1.2.4.1
   Lipoamide + 2-Hydroxyethyl-ThPP ⇌ TPP + S-Acetyldihydrolipoamide  (cytosol)
   Genes: DSHI_RS10030 or (DSHI_RS10985 and DSHI_RS10980)

7. acetyl-CoA:enzyme N6-(dihydrolipoyl)lysine S-acetyltransferase, EC 2.3.1.12
   Acetyl-CoA + Dihydrolipoamide ⇌ CoA + S-Acetyldihydrolipoamide  (cytosol)
   Genes: DSHI_RS10990 and DSHI_RS10025

8. 2-Phospho-D-glycerate 2,3-phosphomutase, EC 5.4.2.1, 5.4.2.11, 5.4.2.12
   2-Phospho-D-glycerate ⇌ 3-Phosphoglycerate  (cytosol)
   Genes: DSHI_RS00435

9. ATP:3-phospho-D-glycerate 1-phosphotransferase, EC 2.7.2.3
   ATP + 3-Phosphoglycerate ⇌ ADP + 1,3-Bisphospho-D-glycerate  (cytosol)
   Genes: DSHI_RS10965

10. D-Glyceraldehyde-3-phosphate:NAD+ oxidoreductase(phosphorylating), EC 1.2.1.12, 1.2.1.59
   NAD + Phosphate + Glyceraldehyde3-phosphate ⇌ NADH + H+ + 1,3-Bisphospho-D-glycerate  (cytosol)
   Genes: DSHI_RS08870 and DSHI_RS06395 and DSHI_RS08860 and DSHI_RS13625

11. D-Glyceraldehyde-3-phosphate:NADP+ oxidoreductase(phosphorylating), EC 1.2.1.13, 1.2.1.59
   NADPH + H+ + 1,3-Bisphospho-D-glycerate → NADP + Phosphate + Glyceraldehyde3-phosphate  (cytosol)
   Genes: DSHI_RS08870 and DSHI_RS08860

12. D-glyceraldehyde-3-phosphate aldose-ketose-isomerase, EC 5.3.1.1
   Glyceraldehyde3-phosphate ⇌ Glycerone-phosphate  (cytosol)
   Genes: DSHI_RS10575

13. Ethanol:NAD+ oxidoreductase, EC 1.1.1.1, 1.1.1.71
   NAD + Ethanol ⇌ NADH + H+ + Acetaldehyde  (cytosol)
   Genes: DSHI_RS04765 and DSHI_RS05515

14. Acetaldehyde:NAD+ oxidoreductase, EC 1.2.1.3, 1.2.1.5
   H2O + NAD + Acetaldehyde → NADH + Acetate + 2 H+  (cytosol)
   Genes: DSHI_RS05600 and DSHI_RS07285 and DSHI_RS15310 and DSHI_RS15330

15. Acetate:CoA ligase (AMP-forming), EC 6.2.1.1
   ATP + CoA + Acetate ⇌ PPi + AMP + Acetyl-CoA + H+  (cytosol)
   Genes: DSHI_RS04225 and DSHI_RS07920 and DSHI_RS17980 and DSHI_RS07120

16. alpha-D-Glucose 1-phosphate 1,6-phosphomutase, EC 5.4.2.2, 5.4.2.5
   Glucose-1-phosphate ⇌ D-glucose-6-phosphate  (cytosol)
   Genes: DSHI_RS10295

17. alpha-D-Glucose 6-phosphate ketol-isomerase, EC 5.1.3.15, 5.3.1.9
   D-glucose-6-phosphate ⇌ beta-D-Glucose 6-phosphate  (cytosol)
   Genes: DSHI_RS08565

18. beta-D-Glucose 6-phosphate ketol-isomerase, EC 5.3.1.9
   beta-D-Glucose 6-phosphate ⇌ D-fructose-6-phosphate  (cytosol)
   Genes: DSHI_RS08565

19. ATP:beta-D-glucose 6-phosphotransferase, EC 2.7.1.1, 2.7.1.2
   ATP + beta-D-Glucose ⇌ ADP + H+ + beta-D-Glucose 6-phosphate  (cytosol)
   Genes: DSHI_RS08425

20. D-glucose 1-epimerase, EC 5.1.3.3
   D-Glucose ⇌ beta-D-Glucose  (cytosol)
   Genes: DSHI_RS13615

Genes: DSHI_RS01060, DSHI_RS10030, DSHI_RS10985, DSHI_RS10980, DSHI_RS01140, DSHI_RS08870, DSHI_RS06395, DSHI_RS08860, DSHI_RS13625, DSHI_RS05600, DSHI_RS07285, DSHI_RS15310, DSHI_RS15330, DSHI_RS08565, DSHI_RS04845, DSHI_RS12630, DSHI_RS10575, DSHI_RS10990, DSHI_RS10025, DSHI_RS08425, DSHI_RS10965, DSHI_RS00435, DSHI_RS04765, DSHI_RS05515, DSHI_RS09070, DSHI_RS09060, DSHI_RS10915, DSHI_RS04225, DSHI_RS07920, DSHI_RS17980, DSHI_RS07120, DSHI_RS10295, DSHI_RS13615

Subsystem: Glycolysis / Gluconeogenesis